Nitrogen metabolism in Saccharomyces cerevisiae S288C
Subsystem of The Consensus Genome-Scale Metabolic Model of Yeast (hongzhonglu/digital_cell_course), a genome-scale metabolic model of Saccharomyces cerevisiae S288C. It holds 4 reactions and 1 gene.

1. bicarbonate formation
   carbon dioxide + H2O <-> bicarbonate + H+  (mitochondrion)

2. bicarbonate formation
   carbon dioxide + H2O <-> bicarbonate + H+  (nucleus)

3. bicarbonate formation
   carbon dioxide + H2O <-> bicarbonate + H+  (cytoplasm)
   Genes: NCE103 [YNL036W]

4. bicarbonate formation
   carbon dioxide + H2O <-> bicarbonate + H+  (extracellular)